Cholesterol metabolism in Moraxella catarrhalis 46P47B1
Subsystem of AGORA2 Moraxella catarrhalis 46P47B1, a genome-scale metabolic model of Moraxella catarrhalis 46P47B1, version 2.01. It holds 5 reactions and 5 genes.
Reactions are grouped by the subsystem they have in other AGORA2 strains.

1. Dimethylallyltranstransferase (DMATT), EC 2.5.1.1
   Dimethylallyl diphosphate + Isopentenyl diphosphate → Geranyl diphosphate + Diphosphate  (cytoplasm)
   Genes: unknown genes and E9M_RS01575 and WP_003656733.1

2. Geranyltranstransferase (GRTT), EC 2.5.1.10
   Geranyl diphosphate + Isopentenyl diphosphate → Farnesyl diphosphate + Diphosphate  (cytoplasm)
   Genes: DQN50_RS05550 or (E9M_RS01575 and WP_003656733.1 and unknown genes or E9M_RS01575

3. Farnesyltranstransferase (FRTT), EC 2.5.1.29
   Farnesyl diphosphate + Isopentenyl diphosphate → 2-trans,6-trans,10-trans-geranylgeranyl diphosphate(3-) + Diphosphate  (cytoplasm)
   Genes: DQN50_RS05550

4. Farnesyltranstransferase (Trans, Trans, Cis-Geranylgeranyl Diphosphate-Generating) (FT), EC 2.5.1.-
   Farnesyl diphosphate + Isopentenyl diphosphate → Diphosphate + trans,trans,cis-Geranylgeranyl diphosphate  (cytoplasm)
   Genes: E9M_RS02190

5. Squalene epoxidase (nad[c]) (SQLE)
   H+ + NADH + O2 + squalene → (S)-2,3-epoxysqualene + H2O + NAD+  (cytoplasm)
   Genes: sodA